Glycerolipid metabolism in an organism or community that the file does not name
Subsystem of iBova (maureencarey/paradigm), a genome-scale metabolic model of an organism or community that the file does not name. It holds 5 reactions.
The model file names no subsystems; reactions are grouped by the subsystem or pathway that their identifiers have in BiGG, VMH, KEGG or MetaCyc, so a group may be only a fragment of its pathway.

- D-Glyceraldehyde + H+ + NADPH -> Glycerol + NADP+ in the cytoplasm. Alcohol dehydrogenase  glycerol  NADP (EC 1.1.1.2, 1.1.1.21, 1.1.1.72, 1.1.1.372), no gene assigned.
- ATP + CoA + Octadecenoate (n-C18:1) -> AMP + (11Z)-octadecenoyl-coa + Diphosphate in the cytoplasm. Long-chain acyl-CoA synthetase (18:1(11Z)), no gene assigned.
- ATP + CoA + Octadecenoate (18:1(9Z)) -> AMP + (9Z)-octadecenoyl-coa + Diphosphate in the cytoplasm. Long-chain acyl-CoA synthetase (18:1(9Z)), no gene assigned.
- 0.01 1 2 Diacylglycerol yeast specific + 0.02 Decanoyl-CoA (n-C10:0CoA) + 0.06 Dodecanoyl-CoA (n-C12:0CoA) + 0.17 Hexadecenoyl-CoA (n-C16:1CoA) + 0.09 Octadecynoyl CoA n C182CoA + 0.24 Octadecenoyl-CoA (n-C18:1CoA) + 0.27 Palmitoyl-CoA (n-C16:0CoA) + 0.05 Stearoyl-CoA (n-C18:0CoA) + 0.1 Tetradecanoyl-CoA (n-C14:0CoA) -> CoA + 0.01 Triglyceride yeast specific in the cytoplasm. Triglycerol synthesis, no gene assigned.
- ATP + CoA + Octadecanoate (n-C18:0) -> AMP + Octadecanoyl-coa + Diphosphate in the cytoplasm. Long-chain acyl-CoA synthetase (18:0), no gene assigned.